One subsystem of blankName (saracardoso/Metabolic_Models), a genome-scale metabolic model of Homo sapiens: 1497 reactions.

- H+ [extracellular] + inositol-1-phosphate [extracellular] ⇌ H+ [cytosol] + inositol-1-phosphate [cytosol]. Transport of Myo-Inositol 1-Phosphate, Proton Symport, no gene assigned. PMID 8145081.
Boundary reactions, extracellular, closed by default: benzo[a]pyrene; naphthalene; aflatoxin B1; trichloroethene; bromobenzene; 7,12-dimethylbenz[a]anthracene; 1-nitronaphthalene; 1,1-dichloroethylene; 1,2-dibromoethane; chylomicron; SMCFA-blood-pool; heptylic acid; nonanoic acid; undecylic acid; NEFA blood pool in; VLDL; LDL; HDL remnant; NEFA blood pool out; phospholipids extracellular pool; PNP; thiamin-PPP; heme; dihydroneopterin; biocytin; heparan sulfate proteoglycan; hyaluronan biosynthesis, precursor 1; n2m2nmasn; disialyl-T antigen; LPL; ITP; chitin-component; 1-organyl-2-lyso-sn-glycero-3-phosphocholine; 10-formyl-THF-glu(5); 10-formyl-THF-glu(6); fatty acid pool; (24R)-24,25-dihydroxycalciol; 4-nitrocatechol; 4-hydroxy-tolbutamide; 4-nitrophenyl-sulfate; 5alpha-dihydrotestosterone-glucuronide; pentaglutamyl-folate(DHF); pentaglutamyl-folate(THF); hexaglutamyl-folate(DHF); 6beta-hydroxytestosterone; hexaglutamyl-folate(THF); type III A glycolipid; type IIIAb; N-acetylglucosamine; acetylcholine; sialyl(1,3)-sialyl(2,6)-galactosylgloboside; sialyl(2,3)-sialyl(2,6)-galactosylgloboside; 3,8-LD1; disialylgalactosylgloboside; VI3NeuAc-nLc6Cer; 1-alkyl-2-lysoglycerol-3-phosphocholine; alpha-pinene-oxide; (+)-alpha-pinene; bilirubin-monoglucuronoside; coumarin; deoxyguanosine; digalactosylceramidesulfate; deoxyribose; aflatoxin B1-exo-8,9-epoxide; ebastine; hydroxylated-ebastine; 16-glucuronide-estriol; estrone-glucuronide; III3Fuc-nLc6Cer; glycolipid; fucacgalfucgalacglcgalgluside heparan sulfate; IV3NeuAc,III3Fuc-nLc4Cer; IV3Neu5Ac,III4Fuc-Lc4Cer; fucfuc132galacglcgal14acglcgalgluside heparan sulfate; fucfucfucgalacglcgal14acglcgalgluside heparan sulfate; lacto-N-fucopentaosyl-III-ceramide; fucgalfucgalacglcgalgluside heparan sulfate; fucosyl-galactosylgloboside; gal-glcnac-gal-globoside; galfuc12gal14acglcgalgluside heparan sulfate; galfucgalacglcgal14acglcgalgluside heparan sulfate; galgalfucfucgalacglcgalacglcgal14acglcgalgluside heparan sulfate; galgalgalthcrm heparan sulfate; GD1beta; (5-L-glutamyl)-L-amino acid; GP1c; GT1a; guanine; umbelliferone; 6-hydroxypaclitaxel; IDP; maltotriose; 3-mercaptolactate-cysteine-disulfide; nifedipine; hydroxy-nifedipine; hydroxide; (1R,2S)-naphthalene 1,2-oxide; [protein]-L-lysine; perillyl alcohol; sphingosylphosphorylcholine; starch structure 1; starch structure 2; D-tagatose; paclitaxel; thymine; tolbutamide; trehalose; 3,5,3-triiodothyronine-4-sulfate; testosterone glucuronide; testosterone sulfate; tyramine-O-sulfate; 14-hydroxytetradecanoic acid; 16-hydroxyhexadecanoic acid; 19-hydroxytestosterone; maltodecaose; phenylacetylglycine; XTP; itaconate; ADP-glucose; ADP-mannose; D-ribulose; hyodeoxycholate; glycodeoxycholate; 4-nitrophenyl-phosphate; 5-L-gamma-glutamyl; agmatine; G00086; spermine dialdehyde; G00040; G00079; G00083; V3(NeuAc)2-Gb5Cer; glcnac-alpha-1,4-core 2; eumelanin; core 5; core 7; core 8; 4-hydroxyretinoic acid; albumin; Fatty Acid 9-Cis-Retinol; (4Z,7Z,10Z,13Z,16Z)-DPA; Ley Glycolipid; Leb Glycolipid; glycogenin G4G7; Glycogen, Structure 4 (Glycogenin-1,6-{2[1,4-Glc], [1,4-Glc]}); Glycogen, Structure 5 (Glycogenin-2[1,4-Glc]); (6Z,9Z)-octadecadienoic acid; (6Z,9Z,12Z,15Z,18Z,21Z)-THA; (6Z,9Z,12Z,15Z,18Z)-TPA; cholest-5-ene-3beta,7alpha,25-triol.
Boundary reactions, extracellular, closed by default: cholest-5-ene-3beta,7alpha,27-triol; 6-[(1S,2R)-1,2-dihydroxy-3-triphosphooxypropyl]-7,8-dihydropterin; dGMP; dGTP; dTMP; dTTP; isomaltose; 3-keto-beta-D-galactose; lactose-6-phosphate; gamma-glutamyl-beta-cyanoalanine; gamma-glutamyl-3-aminopropiononitrile; prostaglandin H2; prostaglandin I2; dTDP; L-3-cyanoalanine; antichymotrypsin; antitrypsin; fibrinogen; haptoglobin; plasminogen; prothrombin; prostaglandin B1; prostaglandin C1; prostaglandin C2; prostaglandin G2; malonyl-CoA; eicosanoyl-CoA; CoA; 3-oxodocosanoyl-CoA; spermine monoaldehyde; spermidine monoaldehyde 2; spermidine dialdehyde; spermidine monoaldehyde 1; maltopentaose; beta-casomorphin; beta-casomorphin (1-6); neocasomorphin; neocasomorphin (1-5); apelin-13; apelin-(1-12); maltoheptaose; maltononaose; kinetensin; kinetensin 1-7; kinetensin 1-8; neuromedin N; neuromedin N(1-4); kinetensin 1-3; kinetensin 4-8; N-acetyl-seryl-aspartyl-lysyl-proline; N-acetyl-seryl-aspartate; lysyl-proline; UDP-galactose; D-galactosyl-N-acylsphingosine; alloxan; alpha-CEHC-glucuronide; 3-carboxy-alpha-chromanol; Malonyl Carnitine; Succinyl Carnitine; Lauroyl Carnitine; Tetradecadienoyl Carnitine; D-alanyl-D-alanine; Beta-Glucans; Beta Glucan-Glycocholate Complex; Beta Glucan-Taurocholic Acid Complex; Beta Glucan-Taurodeoxycholic Acid Complex; Glycyl-Glycine; Gums; Guar Gum-Deoxyxholic Acid Complex; Guar Gum-Glycocholate Complex; Guar Gum-Taurocholic Acid Complex; Leucyl-Glycine; Pectin; Pectin-Deoxycholic Acid Complex; Pectin-Glycocholate Complex; Pectin-Taurocholic Acid Complex; Psyllium; Psillium-Glycocholic Acid Complex; Psyllium-Taurocholic Acid Complex; Psyllium-Taurodeoxycholic Acid Complex; S-Sulfo-L-Cysteine; cysteamine; dephospho-CoA; hypotaurine; phosphopantetheine; pantetheine; AICAR; N-carbamoyl-L-aspartate; 3-ureidopropionate; dCMP; xanthosine-5-phosphate; nicotinate ribonucleotide; 3-Methyl-Thio-Propionate; 2-oxoadipate; 3-ureidoisobutyrate; Acetyl-L-Lysine; Acetyl-Threonine; 2-Hydroxyadipic Acid; 19-Hydroxyandrost-4-Ene-3,17-Dione; biliverdin; N-acetylmethionine; lipoxin B4; N-acetyl-L-alanine; N-acetyl-L-asparagine; 5,12,20-TriHETE; N-formimino-L-glutamate; homocarnosine; 20-COOH-LTB4; 20-OH-LTB4; N-acetyl-L-aspartate; N-(omega)-hydroxyarginine; saccharopine; Cia-5,8, Tetradecadienoic Acid; threonate; 10-HETE; 1-Vaccenoyl-Cholesterol, Cholesterol-Ester (18:1, Delta 11); 1-Linoleoyl-Cholesterol, Cholesterol-Ester (18:2, Delta 9, 12); 1-Gamma-Linolenoyl-Cholesterol, Cholesterol-Ester (18:3, Delta 6, 9, 12); Cholesteryl Arachidonate, Cholesterol-Ester (20:4, Delta 5,8,11,14); 1-Timnodnoyl-Cholesterol, Cholesterol-Ester (20:5, Delta 5,8,11,14,17); Cholesteryl Docosahexanoate, Cholesterol-Ester (22:6, Delta 4,7,10,13,16,19); Acetyl Isoleucine (Chemspider Id: 9964364); N-Acetylleucine; Acetylhomoserine; Phenylacetylglycine_phacgly; N-acetyl-L-glutamate; Glycerol 2-Phosphate; L-cysteate; OAA; Phenyllactate; (9E)-tetradecenoic acid; P-Cresol; P-Cresol Sulfate; L-Prolinylglycine; Alanyl-Arginyl-Cysteine; Alanyl-Arginyl-Glycine; Alanyl-Asparaginyl-Leucine; Alanyl-Glycyl-Lysine; Alanyl-Histidyl-Alanine; Alanyl-Lysine-Threonine; Arginyl-Alanyl-Alanine; Arginyl-Alanine-Phenylalanine; Arginyl-Alanyl-Threonine; Arginyl-Arginine; Arginyl-Arginyl-Lysine; Arginyl-Arginyl-Metheonine; Arginyl-Cystinyl-Glycine; Arginyl-Cystinyl-Serine; Arginyl-Glutamyl-Glutamate; Arginyl-Glutamyl-Proline.
Boundary reactions, extracellular, closed by default: Arginyl-Glycyl-Glycine; Arginyl-Histidyl-Threonine; Arginyl-Leucyl-Phenylalanine; Arginyl-Lysyl-Aspartate; Arginyl-Phenylalanine-Arginine; Arginyl-Prolyl-Methionine; Arginyl-Prolyl-Threonine; Arginyl-Seryl-Serine; Argtyrval; Arginyl-Valyl-Cysteine; Arginyl-Valyl-Tryptophan; Asparaginyl-Asparaginyl-Arginine; Asparaginyl-Cysteinyl-Cysteine; Asparaginyl-Methionyl-Proline; Asparaginyl-Phenylalanyl-Aspartate; Asparaginyl-Phenylalanyl-Cysteine; Asparaginyl-Tyrosyl-Glycine; Asparaginyl-Tyrosyl-Phenylalanine; Asparaginyl-Tyrosyl-Threonine; Asparaginyl-Alanyl-Arginine; Aspartyl-Asparaginyl-Glutamate; Aspartyl-Glutamate; Aspartyl-Glutamyl-Proline; Aspartyl-Glutamyl-Tryptophan; Aspartyl-Histidyl-Cysteine; Aspartyl-Histidyl-Proline; Aspartyl-Lysyl-Glutamate; Aspartyl-Lysyl-Histidine; Aspartyl-Methionyl-Aspartate; Aspartyl-Prolyl-Lysine; Aspartyl-Valyl-Asparagine; Cystyl-Asparaginyl-Methionine; Cystyl-Aspartyl-Phenylalanine; Cystyl-Cysteine; Cystyl-Glutaminyl-Methionine; Cystyl-Glutamyl-Histidine; Cystyl-Glutamyl-Tryptophan; Cystyl-Leucyl-Threonine; Cystyl-Seryl-Methionine; Cystyl-Tyrosyl-Asparagine; Glutaminyl-Asparaginyl-Glutamine; Glutaminyl-Histidyl-Histidine; Glutaminyl-Histidyl-Lysine; Glutaminyl-Lysyl-Lysine; Glutaminyl-Lysyl-Tryptophan; Glutaminyl-Prolyl-Glutamate; Glutaminyl-Tryptophanyl-Glutamate; Glutaminyl-Tyrosyl-Leucine; Glutaminyl-Arginyl-Leucine; Glutaminyl-Asparaginyl-Leucine; Glutamyl-Glutamate; Glutamyl-Isoleucyl-Lysine; Glutamyl-Leucine; Glutamyl-Methionine; Glutamyl-Methioninyl-Histidine; Glutamyl-Threonine; Glutamyl-Threonyl-Lysine; Glutamyl-Tryptophanyl-Alanine; Glycyl-Histidyl-Asparagine; Glycyl-Histidyl-Lysine; Glycyl-Lysyl-Cysteine; Glycyl-Lysyl-Phenylalanine; Glycyl-Tyrosyl-Lysine; Glycyl-Valyl-Histidine; Histidyl-Arginyl-Cysteine; Histidyl-Arginyl-Serine; Histidyl-Aspartate; Histidyl-Cystyl-Cysteine; Histidyl-Glutaminyl-Alanine; Histidyl-Glutamate; Histidyl-Glutamyl-Glutamine; Histidyl-Lysyl-Lysine; Histidyl-Histidyl-Lysine; Histidyl-Lysyl-Alanine; Histidyl-Lysyl-Glutamate; Histidyl-Lysyl-Isoleucine; Histidyl-Lysyl-Threonine; Histidyl-Lysyl-Valine; Histidyl-Methionine; Histidyl-Methionyl-Glutamine; Histidyl-Phenylalanyl-Arginine; Histidyl-Prolyl-Lysine; Histidyl-Tryptophanyl-Histidine; Isoleucyl-Arginyl-Isoleucine; Isoleucyl-Asparaginyl-Histidine; Isolecyl-Aspartate; Isolecyl-Glutaminyl-Glutamate; Isolecyl-Glycyl-Arginine; Isolecyl-Prolyl-Lysine; Isolecyl-Seryl-Arginine; Isolecyl-Tryptophanyl-Tyrosine; Leucyl-Alanyl-Arginine; Leucyl-Aspartyl-Lysine; Leucyl-Leucyl-Tryptophan; Leucyl-Proline; Leucyl-Prolyl-Arginine; Leucyl-Seryl-Tryptophan; Leucyl-Tryptophan; Leucyl-Tryptophanyl-Arginine; Leucyl-Valine; Lysyl-Arginyl-Leucine; Lysyl-Cysteinyl-Histidine; Lysyl-Glutaminyl-Phenylalanine; Lysyl-Glutamyl-Glutamate; Lysyl-Lysyl-Lysine; Lysyl-Phenylalanyl-Isoleucine; Lysyl-Tryptophanyl-Arginine; Lysyl-Tyrosyl-Isoleucine; Lysyl-Valyl-Phenylalanine; Lysyl-Valyl-Tryptophan; Methionyl-Arginyl-Leucine; Methionyl-Asparaginyl-Tyrosine; Methionyl-Glutaminyl-Tyrosine; Methionyl-Glycyl-Arginine; Methionyl-Histidyl-Lysine; Methionyl-Methionyl-Isoleucine; Methionyl-Phenylalanyl-Arginine; Methionyl-Tryptophanyl-Phenylalanine; Phenylalanyl-Asparaginyl-Methionine; Phenylalanyl-Aspartate; Phenylalanyl-Glutaminyl-Phenylalanine; Phenylalanyl-Leucine; Phenylalanyl-Leucyl-Aspartate; Phenylalanyl-Leucyl-Histidine; Phenylalanyl-Lysyl-Alanine; Phenylalanyl-Lysyl-Proline; Phenylalanyl-Phenylalanine; Phenylalanyl-Phenylalaninyl-Asparagine; Phenylalanyl-Phenylalaninyl-Threonine; Phenylalanyl-Prolyl-Arginine; Phenylalanyl-Seryl-Tryptophan; Phenylalanyl-Threonyl-Lysine; Phenylalanyl-Tryptophanyl-Leucine; Phenylalanyl-Tyrosine; Phenylalanyl-Tyrosinyl-Glutamine; Phenylalanyl-Tyrosinyl-Lysine; Prolyl-Arginyl-Aspartate; Prolyl-Arginyl-Cysteine; Prolyl-Asparaginyl-Cysteine; Prolyl-Cysteine; Prolyl-Glutaminyl-Proline; Prolyl-Glutamatsyl-Lysine; Prolyl-Histidine; Prolyl-Leucyl-Arginine; Prolyl-Lysyl-Proline; Prolyl-Phenylalanine; Prolyl-Prolyl-Arginine; Prolyl-Prolyl-Proline; Prolyl-Tryptophanyl-Lysine; Prolyl-Tryptophanyl-Threonine.
Boundary reactions, extracellular, closed by default: Prolyl-Valyl-Glutamine; Seryl-Arginyl-Alanine; Seryl-Arginyl-Tryptophan; Seryl-Cysteinyl-Arginine; Seryl-Glycyl-Glutamate; Seryl-Lysyl-Histidine; Seryl-Phenylalanyl-Lysine; Seryl-Tryptophanyl-Histidine; Threonyl-Arginyl-Tyrosine; Threonyl-Asparaginyl-Tyrosine; Threonyl-Glutaminyl-Glutamate; Threonyl-Glutaminyl-Tyrosine; Threonyl-Histidinyl-Histidine; Threonyl-Isoleucyl-Arginine; Threonyl-Methionyl-Arginine; Threonyl-Phenylalanyl-Arginine; Threonyl-Seryl-Arginine; Threonyl-Threonyl-Arginine; Threonyl-Tyrosyl-Methionine; Tryptophanyl-Alanyl-Proline; Tryptophanyl-Arginyl-Alanine; Tryptophanyl-Aspartyl-Aspartate; Tryptophanyl-Glutaminyl-Glutamine; Tryptophanyl-Glutamyl-Glycine; Tryptophanyl-Glutamyl-Leucine; Tryptophanyl-Glutamyl-Proline; Tryptophanyl-Glutamyl-Tyrosine; Tryptophanyl-Glycyl-Leucine; Tryptophanyl-Glycyl-Phenylalanine; Tryptophanyl-Glycyl-Valine; Tryptophanyl-Histidyl-Methionine; Tryptophanyl-Isoleucyl-Lysine; Tryptophanyl-Isoleucyl-Tryptophan; Tryptophanyl-Leucyl-Valine; Tryptophanyl-Lysine; Tryptophanyl-Methionyl-Arginine; Tryptophanyl-Methionyl-Valine; Tryptophanyl-Phenylalanine; Tryptophanyl-Prolyl-Glycine; Tryptophanyl-Prolyl-Leucine; Tryptophanyl-Prolyl-Valine; Tryptophanyl-Seryl-Tyrosine; Tryptophanyl-Threonyl-Glutamate; Tryptophanyl-Threonyl-Isoleucine; Tryptophanyl-Threonyl-Tyrosine; Tryptophanyl-Tyrosyl-Glutamine; Tryptophanyl-Tyrosyl-Tyrosine; Tryptophanyl-Valyl-Aspartate; Tyrosyl-Alanine; Tyrosyl-Alaninyl-Phenylalanine; Tyrosyl-Arginyl-Glutamate; Tyrosyl-Arginyl-Serine; Tyrosyl-Aspartyl-Arginine; Tyrosyl-Cysteinyl-Glycine; Tyrosyl-Cysteinyl-Threonine; Tyrosyl-Glutamate; Tyrosyl-Leucyl-Arginine; Tyrosyl-Phenylalanyl-Tyrosine; Tyrosyl-Threonine; Tyrosyl-Tryptophanyl-Phenylalanine; Tyrosyl-Tyrosine; Tyrosyl-Valyl-Methionine; Valyl-Arginyl-Glycine; Valyl-Histidyl-Asparagine; Valyl-Leucyl-Phenylalanine; Valyl-Lysyl-Tyrosine; Valyl-Phenylalanyl-Arginine; Valyl-Prolyl-Tryptophan; Valyl-Seryl-Arginine; Valyl-Tryptophanyl-Phenylalanine; Valyl-Tryptophanyl-Valine; Valyl-Valine; Tryptophanyl-Glycyl-Aspartate; Hexanoate (N-C6:0); core 4; glcnac-alpha-1,4-core 1; de-Fuc form of PA6 (wo peptide linkage); cis-aconitate; 5beta-cholestane-3alpha,7alpha,26-triol; 7alpha-hydroxycholest-4-en-3-one; 7alpha,12alpha-dihydroxycholest-4-en-3-one; Glycylleucine; Glycyl-Phenylalanine; Glycylproline; D-glucarate; maltohexaose; 3-methylcrotonoylglycine; N-Acetyl-Tyrosine; Vanil-Lactate; N-Acetylvanilalanine; 2-Hydroxy-3-Methyl-Valerate; 2-Methyl-3-Hydroxy-Butyrate; 3-Methyl-Glutaconate; 3-Methyl-Glutarate; Propionyl-Glycine; Mevalonate-Lactone; Tiglyl Glycine; Glutaconate; 3-Hydroxyisovaleric Acid; 3-Hydroxy-Adipate; 3-Hydroxy-Sebacic Acid; 3-Hydoxy-Suberic Acid; 5-Hydroxyhexanoic Acid; 7-Hydroxy-Octanoate; Ethylmalonic Acid; Hexanoyl-Glycine; Methyl-Succinate; Suberyl-Glycine; 7Z,10Z-Hexadecadienoic Acid; (Z,Z,Z)-7,10,13-Hexadecatrienoic Acid; Trans-Delta-2-Heptadecanoic Acid; Trans,Cis,Cis-2,11,14-Eicosatrienoic Acid; 5,8,11,14,17-Eicosapentenoic Acid; succinate semialdehyde; 16alpha-hydroxydehydroepiandrosterone; 2-hydroxyestradiol-17beta; 2-methoxyestrone; cholesterol-ester-palm; 15-deoxy-prostaglandin J2; tryptamine; S-adenosylmethioninamine; apoB100; apoC1; apoC2; apoC3; apoE; Dopamine-4-O-Glucuronide; Dopamine-3-O-Glucuronide; 4-S-Glutathionyl-5,6-Dihydroxyindoline; 5-S-Cysteinyldopamine; 5-S-glutathionyl-dopamine; 6,7-dihydroxy-1,2,3,4-tetrahydroisoquinoline; 1,2-dehydrosalsolinol; GD2; GD1a; 5-S-glutathionyl-L-dopa; 5-S-Cysteinylglycine Dopa; 5-S-cysteinyldopa; Ganglioside Gm1; GM1b; GD1b; GT1b; 3-Dehydrochenodeoxychollyc acid; 7oxo-3alpha-hydroxy-5beta-cholan-24-oic acid; 3-Dehydrocholic acid; 3oxo-7alpha,12alpha-Dihydroxy-5beta-cholan-24-oic acid; 3-dehydro-Deoxycholate; 3-dehydro-Lithocholate; Cholic acid-24glucuronide, CA-24G; Cholic acid 3-sulfate; Chenodeoxycholic acid-24glucuronide, CDCA-24G; Chenodeoxycholic acid-3glucuronide, CDCA-3G.
Boundary reactions, extracellular, closed by default: Deoxycholic acid-24glucuronide, CDA-24G; Deoxycholic acid-3glucuronide, CDA-3G; Deoxycholic acid 3-sulfate; Glycocholic acid 3-sulfate; Glycochenodeoxycholic acid 3-sulfate; Glycodeoxycholic acid 3-sulfate; Glycoursodeoxycholic acid 3-sulfate; Hyocholic acid-24glucuronide, HCA-24G; Hyocholic acid-6glucuronide, HCA-6G; Hyodeoxycholic acid-24glucuronide, HDCA-24G; Hyodeoxycholic acid-6glucuronide, HDCA-6G; Hyocholic acid; gamma-Muricholate; Lithocholic acid-24glucuronide, CDCA-24G; Lithocholic acid-3glucuronide, CDCA-3G; Lithocholic acid 3-sulfate; Taurocholic acid 3-sulfate; Taurochenodeoxycholic acid 3-sulfate; Taurodeoxycholic acid 3-sulfate; Taurohyocholic acid; N-(3alpha,6alpha,7alpha-Trihydroxy-5beta-cholan-24-oyl)taurine; Tauroursodeoxycholic acid 3-sulfate; 12-HT or M-VI, 12-hydroxy tacrolimus; 13,31-O-Didesmethyl-tacrolimus; 13-O-desmethyl tacrolimus, 13-DMT or M-I; 1,4-Dihydroxy-midazolam; 13,15-O-didesmethyl tacrolimus; 15,31-O-Didesmethyl-tacrolimus; 15-DMT or M-III, 15-O-desmethyl tacrolimus; 1-hydroxy S-ibuprofen; 1-hydroxy S-ibuprofen-glucuronide; 1'-OH-midazolam-glucuronide; 1'-OH-midazolam; 2-hydroxy-atorvastatin-acid / ortho-hydroxy-atorvastatin acid; 2-hydroxy-atorvastatin-acyl-glucuronide; 2-hydroxy-atorvastatin-lactone / ortho-hydroxy-atorvastatin lactone; 2-hydroxy-atorvastatin-lactone-glucuronide; 2-hydroxy-R-ibuprofen; 2-hydroxy-S-ibuprofen; 2-hydroxy S-ibuprofen-glucuronide; 31-DMT or M-II, 31-O-desmethyl tacrolimus; 3'-alpha,5'beta-dihydroxy-pravastatin / 3'-alpha5'beta6'beta-trihydroxy pravastatin; 3',5'-dihydrodiol-simvastatin-lactone form; 3-hydroxy R-ibuprofen; 3-hydroxy S-ibuprofen; 3-hydroxy S-ibuprofen-glucuronide; 3''-hydroxy-lovastatin acid form; 3'-hydroxy-simvastatin-acid form; 3-alpha-iso-pravastatin; 3-hydroxy-acetaminophen; 4-beta-OH-gliclazide; 4-hydroxy-atorvastatin-acid / para-hydroxy-atorvastatin acid; 4-hydroxy-atorvastatin-lactone / para-hydroxy-atorvastatin lactone; 4-OH-midazolam-glucuronide; 4-OH-midazolam; 3-keto-5,6,-dihydroxy-pravastatin; 5,6-epoxy-3-alpha-iso-pravastatin; 5-hydroxy-fluvastatin; 5-hydroxy-fluvastatin-glucuronide; 6-alpha-OH-gliclazide; 6-beta-OH-gliclazide; 6-beta-OH-gliclazide-glucuronide; 6'-beta-carboxy-simvastatin-acid form; 6-epipravastatin; 6'-beta-hydroxy-lovastatin lactone form; 6'-beta-hydroxy-methyl-simvastatin-acid form; 6'-beta-hydroxy simvastatin acid; 6'-exomethylene-lovastatin-acid form; 6'-exomethylene-lovastatin lactone form; 6-hydroxy-fluvastatin; 6-hydroxy-fluvastatin-glucuronide; 7-alpha-OH-gliclazide; 7-beta-OH-gliclazide; 7-beta-OH-gliclazide-glucuronide; 7-hydroxy-3-alpha-iso-pravastatin; acetaminophen/paracetamol; Acetaminophen glucuronide; acetaminophen-glutathione-conjugate; AM19 (cyclosporine); AM1A4N (cyclosporine); AM1Ac (cyclosporine); AM1A (cyclosporine); AM1AL (cyclosporine); AM1c4N9 (cyclosporine); AM1c9 (cyclosporine); AM1c (cyclosporine); AM1c-glucuronide (cyclosporine); AM1 (cyclosporine); AM4N9 (cyclosporine); AM4N (cyclosporine); AM9 (cyclosporine); atorvastatin-acid; atorvastatin-lactone; R-carboxy ibuprofen; S-carboxy ibuprofen; S-carboxy ibuprofen glucuronide; carboxy-gliclazide; cerivastatin; cerivastatin-M1; cerivastatin-M23; cerivastatin-M24; cyclosporine; cyclosporine-sulphate; cysteine-conjugate-acetaminophen; deoxy-fluvastatin-dinor; N-desisopropyl-fluvastatin; dehydro-gliclazide; 31-O-Desmethyl,19-Hydroxy,37, 39-Epoxy-tacrolimus; fluvastatin; des-isopropyl-dihydro-fluvastatin-tetranor; des-isopropyl-dihydro-fluvastatin-tetranor-glucuronide; glucuronide-conjugate of 3-methoxy-acetaminophen; Gliclazide; glucuronide-thiomethyl-acetaminophen conjugate; ibuprofen-R; ibuprofen-S; ibuprofen acyl glucuronide; 3'-hydroxy-iso-delta-4',5'-hydroxy acid form of lovastatin; Losartan-E3174/ losartan-M6; Losartan; Losartan-N1-glucuronide; Losartan-M1; Losartan-M2; Losartan-M4 (glucuronide derivative); Losartan-M5; Losartan-N2-glucuronide / Losartan-M7; lovastatin lactone form; Midazolam; Midazolam-glucuronide; acetaminophen-mercapturate-conjugate/N-acetyl-cysteine-acetaminophen; Methyl-hydroxy-gliclazide; acid metabolite of nifedipine; lactone form of nifedipine; Nitropyridine metabolite of nifedipine; hydroxy metabolite of nifedipine; oxypurinol-1-riboside; oxypurinol-7-riboside; des-isoproylpropionic-acid-fluvastatin; pitavastatin; pravastatin glucuronide; sulphate-conjugate-3-methoxy-acetaminophen; simvastatin lactone form; simvastatin dihydroxy acid form; sulphate-conjugate of thiomethyl-acetaminophen; sulphate-conjugate-acetaminophen; Tacrolimus; taurine conjugate of S-ibuprofen; threo-isomer of fluvastain; trans-lactone-fluvastatin; Torasemide; Torasemide-M1; Torasemide-M3.
Boundary reactions, extracellular, closed by default: Torasemide-M5; triol metabolite of pravastatin; thiomethyl-sulphoxide-acetaminophen-glucuronide; thiomethyl-sulphoxide-acetaminophen-sulphate; 1-alpha,25-dihydroxyvitamin D2; 1,2-diacylglycerol-chylomicron pool; fatty acid-chylomicron pool; 1-acylglycerol-chylomicron pool; 1,2-diacylglycerol-VLDL pool; fatty acid-VLDL pool; 1-acylglycerol-VLDL pool; fatty acid-uptake pool; (13Z)-octadecenoic acid; (7Z)-octadecenoic acid; (7Z)-tetradecenoic acid; 7-palmitoleic acid; 8,11-eicosadienoic acid; 9-heptadecylenic acid; bile-PC pool; carbonate; 20-hydroxy-arachidonate; xenobiotics; N-formyl-L-glutamate; dehydrocholic acid; omega-muricholic acid; taurohyocholic acid; glycohyocholic acid; glycohyodeoxycholic acid; glycodehydrocholic acid; hyocholic acid; tauro-omega-muricholic acid; taurodehydrocholic acid; tauro-hyodeoxycholic acid.
Boundary reactions, extracellular, both ways: 4-(n-nitrosomethylamino)-1-(3-pyridyl)-1-butanone; TAG-extraction; propanoate; butyrate; valeric acid; hexanoic acid; octanoic acid; decanoic acid; glucose; linoleate; linolenate; phytanic acid; histidine; isoleucine; leucine; lysine; methionine; phenylalanine; threonine; tryptophan; valine; H2O; O2; HDL; chylomicron remnant; VLDL remnant; LDL remnant; CO2; alanine; asparagine; glutamine; tyrosine; cysteine; arginine; glycine; proline; serine; aspartate; glutamate; Pi; NH3; sulfate; urate; Fe2+; HCO3-; H+; choline; ethanolamine; glycerol; acetate; ornithine; sulfite; methylimidazoleacetic acid; 4-aminobutyrate; dopamine; noradrenaline; 5-hydroxy-L-tryptophan; adrenaline; Fe3+; D-aspartate; D-alanine; ethanol; 5-formyl-THF; lactose; H2S; 1-methylnicotinamide; thiamin-P; biotin; keratan sulfate I; keratan sulfate I, degradation product 1; keratan sulfate II (core 2-linked); keratan sulfate II (core 4-linked); chondroitin sulfate A (GalNAc4S-GlcA) proteoglycan; chondroitin sulfate B - dermatan sulfate (IdoA2S-GalNAc4S) proteoglycan; chondroitin sulfate C (GalNAc6S-GlcA) proteoglycan; chondroitin sulfate D (GlcNAc6S-GlcA2S) proteoglycan; chondroitin sulfate E (GalNAc4,6diS-GlcA) proteoglycan; hyaluronate; de-Fuc form of PA6; PA6; sialyl-Tn antigen; estradiol-17beta 3-glucuronide; sarcosine; acetoacetate; pyruvate; (R)-3-hydroxybutanoate; L-lactate; D-lactate; mannose; xylitol; fructose; galactose; ADP-ribose; nicotinate; riboflavin; pyridoxine; pantothenate; folate; retinol; iodide; nitrite; chloride; alpha-tocopherol; alpha-tocotrienol; gamma-tocopherol; gamma-tocotrienol; dITP; ascorbate; thiamin; hydrogen-cyanide; homoserine; leukotriene F4; oxalate; lipoic acid; glucosamine; selenate; 2-acetyl-1-alkyl-sn-glycero-3-phosphocholine; citrulline; D-xylose; glycophosphatidylinositol-(GPI)-anchored-protein-precursor; 10-formyl-THF; 10-formyl-THF-glu(7); 13-cis-retinoyl-glucuronide; 24R,25-dihyoxyvitamin D2; 25-hydroxyvitamin D2; calcidiol; 2-hydroxybutyrate; 2-methylcitrate; 3,4-dihydroxyphenylethyleneglycol; L-dopa; cGMP; L-3-amino-isobutanoate; D-3-amino-isobutanoate; 4-hydroxy-debrisoquine; 4-hydroxyphenylacetate; isocaproic-aldehyde; 4-pyridoxate; 5-alpha-dihydrotestosterone; 5alpha-dihydrotestosterone-sulfate; 5-hydroxy-omeprazole; 5-methyl-THF; heptaglutamyl-folate(DHF); heptaglutamyl-folate(THF); L-arabitol; acetaldehyde; acetone; adenine; adenosine; ADP; ADP-ribose-2-phosphate.
Boundary reactions, extracellular, both ways: etiocholan-3alpha-ol-17-one 3-glucuronide; AKG; beta-alanine; aldosterone; AMP; androsterone; androsterone-glucuronide; antipyrine; 20alpha-hydroxy-4-pregnen-3-one; aquacob(III)alamin; L-arabinose; bilirubin-bisglucuronoside; bilirubin; cAMP; beta-carotene; (-)-trans-carveol; cys-gly; cholate; glycocholate; taurocholate; glycochenodeoxycholate; taurochenodeoxycholate; cholesterol; citrate; CMP; CO; creatine; cytosine; L-carnitine; cortisol; corticosterone; cytidine; deoxycytidine; deoxyadenosine; debrisoquin; dehydroascorbic acid; dehydroepiandrosterone sulfate; dihydrofolate; deoxyinosine; edaravone; 2,6-dimethylheptanoyl-carnitine; dopamine-3-O-sulfate; deoxyuridine; estradiol-17beta; estrone 3-sulfate; formate; fucfucfucgalacglc13galacglcgal14acglcgalgluside heparan sulfate; 6-deoxy-L-galactose; globoside; GD1c; GDP; betaine; glycerate; GMP; GP1calpha; GQ1b; GQ1balpha; guanosine; GSSG; GSH; GTP; H2O2; 4-hydroxy-17beta-estradiol; hypoxanthine; IMP; inositol; inosine; cystine; leukotriene A4; leukotriene B4; leukotriene C4; LTD4; leukotriene E4; limonene; maltose; methanol; L-metanephrine; methylglyoxal; NAD+; NADP+; nicotinamide; NO; norepinephrine sulfate; O2-; 9-O-acetylated-GD3; 9-O-acetylated-GT3; omeprazole; phenylacetylglutamine; progesterone; prostaglandin D2; prostaglandin E1; prostaglandin E2; prostaglandin F2alpha; pyridoxamine; pyridoxal; ribitol; retinoate; retinoyl-glucuronide; ribose; (S)-3-sulfolactate; sphinganine-1-phosphate; sphingosine-1-phosphate; serotonin; succinate; sucrose; taurine; thiocyanate; THF; thymidine; thyroxine; triiodothyronine; testosterone; thiosulfate; thromboxane A2; UDP; UMP; uracil; urea; uridine; UTP; vitamin D2; vitamin D3; 12-hydroxydodecanoic acid; galactosylglycerol; estriol; etiocholanolone; D-ornithine; D-arginine; creatinine; glucose-1,6-bisphosphate; L-iduronic acid; D-glucitol; G00022; G00032; N-acetyl-D-mannosamine; orotate; pyridoxal-phosphate; xanthurenate; homovanillate; G00082; n5m2masn; coproporphyrin I; coproporphyrin III; gpi_sig; dgpi_prot heparan sulfate; dem2emgacpail_prot heparan sulfate; 3-deoxy-D-glycero-D-galacto-2-nonulosonic acid; mem2emgacpail_prot heparan sulfate; m3gacpail_prot heparan sulfate; spermine.
Boundary reactions, extracellular, both ways: dolichol; glycogen; adrenic acid; eicosanoate; arachidonate; ATP; DPA; ceramide-1P pool; DHA; 1,2-diacylglycerol-LD-TAG pool; dihomo-gamma-linolenate; omega-3-arachidonic acid; elaidate; (S)-Glycerate; palmitate; palmitolate; cerotic acid; histamine; margaric acid; lignocerate; gamma-linolenate; 2-lysolecithin pool; 1-acylglycerol-3P pool; nervonic acid; stearate; oleate; PC-LD pool; PE-LD pool; PG-CL pool; Phytanate; PS-LD pool; pentadecylic acid; retinyl-ester; stearidonic acid; TAG-VLDL pool; (9Z,12Z,15Z,18Z,21Z)-TPA; (9Z,12Z,15Z,18Z)-TTA; EPA; myristic acid; cis-vaccenic acid; cholesterol-ester pool; cholest-5-ene-3beta,7alpha,24(S)-triol; 4-aminobutanal; CTP; glycerone; DHAP; FAD; formaldehyde; glucose-1-phosphate; 3-ketolactose; uroporphyrinogen I; coproporphyrinogen I; GM2; GM1; PRPP; UDP-glucose; CDP; apoA1; MAM00186s; chitobiose; Chenodeoxycholate; taurolithocholate; glycolithocholate; tauroursodeoxycholate; glycoursodeoxycholate; sulfochenodeoxycholate; lithocholate; ursodeoxycholate; sulfoglycolithocholate; sulfotaurolithocholate; reverse triiodthyronine; prostaglandin A1; prostaglandin A2; prostaglandin B2; prostaglandin E3; prostaglandin F1alpha; hypothiocyanite; Cyanosulfurous Acid Anion; Cyanate; 2,3-cyclic-UMP; 3-UMP; hypochlorite; nitryl-chloride; gamma-CEHC-glucuronide; gamma-carboxyethyl-hydroxychroman; ceramide pool; hepoxilin A3; 3-Hydroxy Butyryl Carnitine; 3-Hydroxydodecanoylcarnitine; 3-Hydroxydecanoylcarnitine; 3-Hydroxyhexadecenoylcarnitine; 3-Hydroxyhexadecanoylcarnitine; 3-Hydroxy-Isovaleryl Carnitine; 3-Hydroxyoctadecadienoylcarnitine; 3-Hydroxyoctadecanoyl Carnitine; 3-Hydroxy-Tetradecanoyl Carnitine; 3-Hydroxy Tetradecenoyl-7-Carnitine; 3-Hydroxy Trans7,10-Hexadecadienoyl Carnitine; 3-Hydroxy Trans5,8Tetradecadienoyl Carnitine; Decanoyl Carnitine; Sebacoyl Carnitine; Dodecanedioyl Carnitine; Hexadecanedioic Acid Mono-L-Carnitine Ester; O-butanoylcarnitine; Tiglyl Carnitine; Glutaryl Carnitine; Hexanoyl Carnitine; Adipoyl Carnitine; L-octanoylcarnitine; Suberyl Carnitine; cis-erucic acid; behenic acid; Docosanedioicacid; Isovaleryl Carnitine; trans-4-hydroxy-L-proline; carnosine; 3alpha,12alpha-dihydroxy-5beta-cholanate; Glycylsarcosine; Leucylleucine; taurodeoxycholate; FMN; ubiquinone; ubiquinol; 4-hydroxyphenylpyruvate; 3-methyl-2-oxobutyrate; 2-oxo-3-methylvalerate; 4-methyl-2-oxopentanoate; 5-methylthioadenosine; 5-oxoproline; SAH; anthranilate; 2-phospho-D-glycerate; 5-hydroxyindoleacetate; phosphocholine; L-cystathionine; dimethylglycine; ethanolamine-phosphate; sn-glycerol-3-PC; glyceraldehyde; guanidinoacetate; homocysteine; isocitrate; 4-hydroxy-2-quinolinecarboxylic acid; L-2-aminoadipate; kynurenine; PEP; quinolinate; xanthosine; 3-phospho-D-glycerate; 3-hydroxyanthranilate.
Boundary reactions, extracellular, both ways: UDP-glucuronate; 3-hydroxy-L-kynurenine; orotidine-5-phosphate; sn-glycerol-3-phosphate; argininosuccinate; O-acetylcarnitine; O-propanoylcarnitine; (6Z,9Z)-octadecadienoylcarnitine; octadecenoylcarnitine(5); stearoylcarnitine; L-palmitoylcarnitine; palmitoleoyl-carnitine; 8,9-EET; 12(S)-HPETE; 15(S)-HPETE; 15-Keto-Prostaglandin F2A; 21-hydroxypregnenolone; 4-hydroxyphenyllactate; 3-hydroxyisobutyrate; hydracrylate; 3-(3-Hydroxy-Phenyl)Propionate Hydroxy Derivative Glucuronide; 3-Methylhistidine; 4-acetamidobutanoate; gamma-butyrobetaine; dihydrothymine; 5,6-Dihydrouracil; 5(S)-HPETE; provitamin D3; Acetyl-Glycine; N-acetylornithine; Adipic Acid; SAM; (S)-2-aminobutanoate; 13(S)-HPODE; 5(S)-HETE; prostaglandin J2; lipoxin A4; anandamide; 5,6-EET; 11,12-EET; 14,15-EET; 9(10)-EpOME; 12(13)-EpOME; 6-oxo-prostaglandin F1alpha; beta-hydroxy-beta-methylbutyrate; 3-O-methyldopa; 6-trans-LTB4; 15(S)-HETrE; 15-deoxy-PGD2; androsterone sulfate; 15(S)-HEPE; leukotriene B5; 14,15-DiHETE; cortisone; Dodecanedioic Acid; (9E)-octadecenoylcarnitine; methylmalonate; Hexadecanediocacid; homogentisate; Homocitrulline; hexanoyl-CoA; linoleic-carnitine; L-pipecolate; (R)-mevalonate; inositol-1-phosphate; L-hydroxylysine; Sebacicacid; Suberic Acid; N6,N6,N6-trimethyl-L-lysine; tetradecenoylcarnitine(5); thromboxane B2; urocanate; 3-(3-Hydroxy-Phenyl)Propionate; 3-methoxytyramine; 5-aminolevulinate; D-Arabitol; allantoin; cis-gondoic acid; lauric acid; glycolate; phenylacetate; 3-phosphoserine; hippurate; benzoate; normetanephrine; 16alpha-hydroxyestrone; retinal; maltotetraose; dihydrobiopterin; tetrahydrobiopterin; Leucyl-Asparaginyl-Aspartate; Leucyl-Tyrosyl-Tyrosine; Prolyl-Histidyl-Tyrosine; SM pool; L-Homocystine; F1alpha; N-acetylgalactosamine; N-acetylneuraminate; creatine-phosphate; azelaic acid; O-methylhippurate; glycogenin G4G4; 3alpha,7alpha-dihydroxy-5beta-cholestanate; 3alpha,7alpha,12alpha-trihydroxy-5beta-cholestanate; 7-Ketolithocholate; 2-oxobutyrate; D-gluconic acid; fumarate; malate; PPi; indoleacetate; NH4+; galactitol; glucuronate; putrescine; spermidine; xanthine; 4-hydroxybenzoate; 3,4-dihydroxyphenylacetate; phenylpyruvate; tyramine; 2-hydroxyphenylacetate; lanosterol; vanillylmandelate; glyoxalate; 2-methylbutyrylglycine; isovalerylglycine; Succinylacetone; 2-Hydroxy-Isovalerate; 2-Methyl-3-Hydroxy-Valerate; 3-Hydroxy-3-Methyl-Glutarate; 3-Hydroxy-Glutarate; 4-Hydroxy-Butyrate; isobutyrylglycine; N-acetyl-L-cysteine; 4-coumarate; 15(R)-HEPE; ecgonine-methyl ester; 12-hydroxy-arachidonate; 18-hydroxy-arachidonate; squalene; 5-guanidino-2-oxopentanoate; 4-androstene-3,17-dione; dehydroepiandrosterone; 5alpha-androstane-3,17-dione; 5alpha-androstane-3alpha,17beta-diol; estrone; 2-hydroxyestrone; 2-methoxyestradiol-17beta; 21-hydroxyallopregnanolone.
Boundary reactions, extracellular, both ways: 11-deoxycortisol; 11-deoxycorticosterone; pregnenolone; allopregnanolone; 17alpha-hydroxyprogesterone; 17alpha-hydroxypregnenolone; 5alpha-pregnane-3,20-dione; pregnenolone sulfate; 17alpha-hydroxypregnenolone sulfate; 24-hydroxycholesterol; 26-hydroxycholesterol; 25-hydroxycholesterol; desmosterol; cholesterol-sulfate; 3-iodo-L-tyrosine; 3,5-diiodo-L-tyrosine; 13-cis-retinoate; 9-cis-retinoate; 2,5-dihydroxybenzoate; 3,4-dihydroxymandelate; formyl-N-acetyl-5-methoxykynurenamine; peroxynitrite; (18R)-HEPE; 5(S)-HEPE; 5,15-DiHETE; 11-dehydro-thromboxane B2; 4-hydroxy-2-nonenal; homocysteine-thiolactone; gamma-glutamyl-cysteine; N8-acetylspermidine; 5-methoxytryptophol; melatonin; 6-hydroxymelatonin; picolinic acid; N-methylsalsolinol; salsolinol; uroporphyrin I; N-methylhistamine; porphobilinogen; 1,3-diaminopropane; methylamine; propane-1,2-diol; L-xylulose; D-xylulose; malonic-dialdehyde; sphingosine; hexadecenoylcarnitine(9); imidazole-4-acetate; 5-hydroxytryptophol; 5,10-methylene-THF; protoporphyrin; aminoacetone; quinonoid dihydrobiopterin; sphinganine; selenomethionine; N1-acetylspermidine; calcitriol; pristanic acid; 12,13-hydroxyoctadec-9(z)-enoate; 9,10-hydroxyoctadec-12(Z)-enoate; fructose-1,6-bisphosphate; cocaine; 5-amino-2-oxopentanoic acid; Dopamine 4-O-Sulphate; GD3; glucosylceramide pool; GM3; CMP-N-acetylneuraminate; 3,4-Dihydroxyphenylethanol; PI pool; 12(S)-HHT; Galactosyl Glucosyl Ceramide; GA1; NADH; Ursodeoxycholic acid 3-sulfate; 3'-S-hydroxy-pravastatin; 3'-S-hydroxy-pravastatin-tetranor; allopurinol; desacyl dehydro-pravastatin; N-desmethyl-rosuvastatin; oxypurinol; pitavastatin-lactone; pitavastatin-M3; pravastatin; rosuvastatin; rosuvastatin-5S-lactone; 2-arachidonoylglycerol; TAG-chylomicron pool; (10Z)-heptadecenoic acid; (11Z,14Z)-eicosadienoic acid; (11Z,14Z,17Z)-eicosatrienoic acid; (13Z)-eicosenoic acid; (13Z,16Z)-docosadienoic acid; 10,13,16,19-docosatetraenoic acid; 10,13,16-docosatriynoic acid; 12,15,18,21-tetracosatetraenoic acid; 13,16,19-docosatrienoic acid; 9-eicosenoic acid; cis-cetoleic acid; henicosanoic acid; mead acid; nonadecylic acid; physeteric acid; tricosanoic acid; tridecylic acid; ximenic acid; retinyl palmitate; biomass; chenodiol; LacCer pool; steroids; arachidonate derivatives; 1,2-diacylglycerol-LD-PC pool.

Subsystem: Exchange/demand reactions